One subsystem of 257309.4 (emmamglass/PATHGENN), a genome-scale metabolic model of Corynebacterium diphtheriae NCTC 13129: 10 reactions and 10 genes.
The model file names no subsystems; reactions are grouped by the subsystem or pathway that their identifiers have in BiGG, VMH, KEGG or MetaCyc, so a group may be only a fragment of its pathway.
Gene identifiers with a prefix, such as cdip:ERS451417_01319, appear to be sequence matches in KEGG and can belong to other species.

reaction | equation | compartment | EC | gene rule | PMID
5-Amino-6-(5-Phosphoribitylamino)Uracil:Nadp+ 1'-Oxidoreductase | NADP + 5-Amino-6--5-phosphoribitylaminouracil <=> NADPH + H+ + 5-Amino-6--5-phosphoribosylaminouracil | cytosol | 1.1.1.193 | cdip:ERS451417_01319 or sco:SCO6058 | -
5-amino-6-(5-phosphoribitylamino)uracil phosphatase | H2O + 5-Amino-6--5-phosphoribitylaminouracil => 4--1-D-Ribitylamino-5-aminouracil + Phosphate | cytosol | 3.1.3.-, 3.1.3.104 | tdf:H9L22_12865 or lrn:CMV25_05740 or erm:EYR00_04730 | -
5-amino-6-(D-ribitylamino)uracil butanedionetransferase | 4--1-D-Ribitylamino-5-aminouracil + 3-4-dihydroxy-2-butanone4-phosphate => 6-7-Dimethyl-8--1-D-ribityllumazine + 2 H2O + Phosphate + H+ | cytosol | 2.5.1.78 | cdi:DIP1316 | -
6,7-Dimethyl-8-(1-D-ribityl)lumazine:6,7-dimethyl-8-(1-D-ribityl) | H+ + 2 6-7-Dimethyl-8--1-D-ribityllumazine => Riboflavin + 4--1-D-Ribitylamino-5-aminouracil | cytosol | 2.5.1.9 | cdi:DIP1318 | -
ATP:riboflavin 5'-phosphotransferase | ATP + Riboflavin <=> ADP + FMN | cytosol | 2.7.1.26 | sbr:SY1_23010 or cdi:DIP1470 | -
Fmn Hydrolase | FMN + H2O => Riboflavin + Phosphate + H+ | cytosol | 3.1.3.-, 3.1.3.102, 3.1.3.2 | lrn:CMV25_05740 or erm:EYR00_04730 | -
ATP:FMN adenylyltransferase | ATP + FMN => PPi + FAD | cytosol | 2.7.7.2 | sbr:SY1_23010 or cdi:DIP1470 | -
3,4-Dihydroxy-2-butanone 4-phosphate synthase | D-Ribulose5-phosphate => 3-4-dihydroxy-2-butanone4-phosphate + Formate + H+ | cytosol | 4.1.99.12 | cdd:CDCE8392_1220 | -
GTP 7,8-8,9-dihydrolase (diphosphate-forming) | 3 H2O + GTP => PPi + Formate + 3 H+ + 2,5-Diamino-6-(5'-phosphoribosylamino)-4-pyrimidineone | cytosol | 3.5.4.25 | cdd:CDCE8392_1220 | -
2,5-Diamino-6-hydroxy-4-(5-phosphoribosylamino)-pyrimidine 2-aminohydrolase | 2,5-Diamino-6-(5'-phosphoribosylamino)-4-pyrimidineone + H2O + H+ => 5-Amino-6--5-phosphoribosylaminouracil + NH3 | cytosol | 3.5.4.26 | cdip:ERS451417_01319 | -

Genes: cdip:ERS451417_01319, sco:SCO6058, tdf:H9L22_12865, lrn:CMV25_05740, erm:EYR00_04730, sbr:SY1_23010, cdi:DIP1470, cdd:CDCE8392_1220, cdi:DIP1316, cdi:DIP1318

Subsystem: Riboflavin metabolism